Pathway: Nitrogen cycle - Sulfitobacter sp. SK012
KEGG pathway sulz01310
Organism: Sulfitobacter sp. SK012 (Prokaryotes > Bacteria > Alphaproteobacteria > Sulfitobacter)
Genes are placed on KEGG's reference pathway by orthology. The organism may not use every step.
Class: Pathway map

[Assimilatory nitrate reduction, nitrate => ammonia (module M00531, complete in this genome)]
Step 1: Nitrate => Nitrite. Nitrite + Acceptor + H2O <=> Nitrate + Reduced acceptor (R00798, EC 1.7.99.-). Catalysed by assimilatory nitrate reductase catalytic subunit: C1J03_05525.
Step 2: Nitrite => Ammonia. Ammonia + 3 NAD+ + 2 H2O <=> Nitrite + 3 NADH + 3 H+ (R00787, EC 1.7.1.4). Catalysed by nitrite reductase [NAD(P)H] small subunit: nirD (C1J03_05520); nitrite reductase [NAD(P)H] large subunit: C1J03_05515. Alternatively: Ammonia + 3 NADP+ + 2 H2O <=> Nitrite + 3 NADPH + 3 H+ (R00789, EC 1.7.1.4). Catalysed by nitrite reductase [NAD(P)H] small subunit: nirD; nitrite reductase [NAD(P)H] large subunit: C1J03_05515.

[Further reactions]
  Nitrite => Nitric oxide. Nitric oxide + H2O + Ferricytochrome c <=> Nitrite + Ferrocytochrome c + H+ (R00783, EC 1.7.2.1). Catalysed by nitrite reductase (NO-forming): nirK (C1J03_05715), nirK (C1J03_20555).
  Nitrite => Nitric oxide. Nitric oxide + H2O + Oxidized azurin <=> Nitrite + Reduced azurin + H+ (R00785, EC 1.7.2.1). Catalysed by nitrite reductase (NO-forming): nirK.

[Modules complete in this genome]
  Assimilatory nitrate reduction, nitrate => ammonia (M00531)
